Ascorbate and aldarate metabolism in Streptococcus agalactiae GB00174
Subsystem of AGORA2 Streptococcus agalactiae GB00174, a genome-scale metabolic model of Streptococcus agalactiae GB00174, version 2.01. It holds 3 reactions and 5 genes.

reaction | equation | compartment | EC | gene rule | PMID
ASCBPL: L-ascorbate 6-phosphate lactonase | L-ascorbate-6-phosphate + H2O => 3-keto-L-gulonate-6-phosphate + H+ | cytosol | 3.1.1.- | SAG0313_RS111730 | -
GALCTD: galactarate dehydratase | D-Galactarate => 5-Dehydro-4-deoxy-D-glucarate + H2O | cytosol | 4.2.1.42 | WP_000134282.1 or SAG0313_RS117035 or SAG0313_RS114700 | -
LGCN14LACH: L-Gulono-1,4-lactone lactonohydrolase | L-gulono-1,4-lactone + H2O <=> L-gulonate + H+ | cytosol | - | WP_000240199.1 | -

Genes: SAG0313_RS111730, WP_000134282.1, SAG0313_RS117035, SAG0313_RS114700, WP_000240199.1